One subsystem of 1950563.0 (lanl/friendlyNets), a genome-scale metabolic model of Bacteroidales bacterium UBA4298: 11 reactions and 7 genes.
The model file names no subsystems; reactions are grouped by the subsystem or pathway that their identifiers have in BiGG, VMH, KEGG or MetaCyc, so a group may be only a fragment of its pathway.

1. L-Tyrosine:2-oxoglutarate aminotransferase, EC 2.6.1.1, 2.6.1.5, 2.6.1.57
   2-Oxoglutarate + L-Tyrosine <=> L-Glutamate + p-hydroxyphenylpyruvate  (cytosol)
   Genes: MDA3822696.1 or MDA3823045.1 or MDA3823002.1

2. all-trans-octaprenyl-diphosphate:4-hydroxybenzoate 3-octaprenyltransferase, EC 2.5.1.-, 2.5.1.39
   4-Hydroxybenzoate + Farnesylfarnesylgeraniol => 3-Octaprenyl-4-hydroxybenzoate + PPi + H+  (cytosol)

3. Chorismate hydroxymutase, EC 5.4.4.2, 5.4.99.6
   Chorismate => Isochorismate  (cytosol)

4. 2-succinyl-5-enolpyruvyl-6-hydroxy-3-cyclohexene-1-carboxylate synthase, EC 2.2.1.9
   2-Oxoglutarate + H+ + Isochorismate => 2-Succinyl-5-enolpyruvyl-6-hydroxy-3-cyclohexene-1-carboxylate + CO2  (cytosol)
   Genes: MDA3821610.1

5. 2-succinyl-6-hydroxy-2,4-cyclohexadiene-1-carboxylate synthase, EC 4.2.99.20
   2-Succinyl-5-enolpyruvyl-6-hydroxy-3-cyclohexene-1-carboxylate => Pyruvate + SHCHC  (cytosol)

6. (1R,6R)-6-hydroxy-2-succinylcyclohexa-2,4-diene-1-carboxylate hydrolyase (2-succinylbenzoate-forming), EC 4.2.1.113
   SHCHC => H2O + Succinylbenzoate  (cytosol)
   Genes: MDA3822323.1

7. O-Succinylbenzoate:CoA ligase (AMP-forming), EC 6.2.1.26
   Succinylbenzoate + ATP + CoA => PPi + AMP + H+ + Succinylbenzoyl-CoA  (cytosol)
   Genes: MDA3822322.1

8. 4-(2-carboxyphenyl)-4-oxobutanoyl-CoA dehydratase (cyclizing), EC 4.1.3.36
   H+ + Succinylbenzoyl-CoA => 1,4-Dihydroxy-2-naphthoyl-CoA + H2O  (cytosol)
   Genes: MDA3821460.1

9. rxn03396, EC 1.14.13.-
   2-Octaprenyl-6-methoxyphenol + NADPH + O2 => H2O + NADP + H+ + 2-Octaprenyl-6-methoxy-1,4-benzoquinone  (cytosol)

10. rxn03397_c0, EC 2.1.1.201
   2-Octaprenyl-6-methoxy-1,4-benzoquinone + S-Adenosyl-L-methionine => 2-Octaprenyl-3-methyl-6-methoxy-1,4-benzoquinone + S-Adenosyl-homocysteine + H+  (cytosol)

11. 2-Octaprenyl-3-methyl-6-methoxy-1,4-benzoquinone ,NADPH2:oxygen oxidoreductase, EC 1.14.13.-
   NADPH + O2 + H+ + 2-Octaprenyl-3-methyl-6-methoxy-1,4-benzoquinone => 2-Octaprenyl-3-methyl-5-hydroxy-6-methoxy-1,4-benzoquinone + H2O + NADP  (cytosol)

Subsystem: Ubiquinone and other terpenoid-quinone biosynthesis